# Cardiolipin Biosynthesis CL(20:0/20:0/20:4(8Z,11Z,14Z,17Z)/22:1(13Z)) (SMP0099937, PW100960)

Organism: Drosophila melanogaster
Category: Metabolite Pathway / Metabolic

## Summary
Cardiolipin (CL) is an important component of the inner mitochondrial membrane where it constitutes about 20% of the total lipid composition. It is essential for the optimal function of numerous enzymes that are involved in mitochondrial energy metabolism (Wikipedia). Cardiolipin biosynthesis occurs mainly in the mitochondria, but there also exists an alternative synthesis route for CDP-diacylglycerol that takes place in the endoplasmic reticulum. This second route may supplement this pathway. All membrane-localized enzymes are coloured dark green in the image. First, dihydroxyacetone phosphate (or glycerone phosphate) from glycolysis is used by the cytosolic enzyme glycerol-3-phosphate dehydrogenase [NAD(+)] to synthesize sn-glycerol 3-phosphate. Second, the mitochondrial outer membrane enzyme glycerol-3-phosphate acyltransferase esterifies an acyl-group to the sn-1 position of sn-glycerol 3-phosphate to form 1-acyl-sn-glycerol 3-phosphate (lysophosphatidic acid or LPA). Third, the enzyme 1-acyl-sn-glycerol-3-phosphate acyltransferase converts LPA into phosphatidic acid (PA or 1,2-diacyl-sn-glycerol 3-phosphate) by esterifying an acyl-group to the sn-2 position of the glycerol backbone. PA is then transferred to the inner mitochondrial membrane to continue cardiolipin synthesis. Fourth, magnesium-dependent phosphatidate cytidylyltransferase catalyzes the conversion of PA into CDP-diacylglycerol. Fifth, CDP-diacylglycerol--glycerol-3-phosphate 3-phosphatidyltransferase synthesizes phosphatidylglycerophosphate (PGP). Sixth, phosphatidylglycerophosphatase and protein-tyrosine phosphatase dephosphorylates PGP to form phosphatidylglycerol (PG). Last, cardiolipin synthase catalyzes the synthesis of cardiolipin by transferring a phosphatidyl group from a second CDP-diacylglycerol to PG. It requires a divalent metal cation cofactor.

## Reactions
1. NADH + Dihydroxyacetone phosphate + Hydrogen Ion => NAD + Glycerol 3-phosphate; catalyst: Glycerol-3-phosphate dehydrogenase [NAD(+)], cytoplasmic (Gpdh)
2. Eicosanoyl-CoA + Glycerol 3-phosphate => Coenzyme A + LPA(20:0/0:0); catalyst: BcDNA.GH07066 (mino)
3. Eicosanoyl-CoA + LPA(20:0/0:0) => Coenzyme A + PA(20:0/20:0); catalyst: 1-acyl-sn-glycerol-3-phosphate acyltransferase (Agpat1)
4. Transport: PA(20:0/20:0) [Mitochondrial Outer Membrane] => PA(20:0/20:0) [Mitochondrial Inner Membrane]
5. Cytidine triphosphate + PA(20:0/20:0) => CDP-DG(20:0/20:0) + Pyrophosphate; catalyst: Phosphatidate cytidylyltransferase (CdsA-RA); EC 2.7.7.41
6. CDP-DG(20:0/20:0) + Glycerol 3-phosphate => Cytidine monophosphate + PGP(20:0/20:0); catalyst: CDP-diacylglycerol--glycerol-3-phosphate 3-phosphatidyltransferase (PL D); EC 2.7.8.5
7. Water + PGP(20:0/20:0) => PG(20:0/20:0) + Phosphate; catalyst: Phosphatidylglycerophosphatase and protein-tyrosine phosphatase 1 (PTPMT1)
8. CDP-DG(20:4(8Z,11Z,14Z,17Z)/22:1(13Z)) + PG(20:0/20:0) => CL(20:0/20:0/20:4(8Z,11Z,14Z,17Z)/22:1(13Z)) + Cytidine monophosphate; catalyst: Probable cardiolipin synthase (CMP-forming) (CLS)

## Linked pathways
Glycolysis via Dihydroxyacetone phosphate

## Proteins
Phosphatidate cytidylyltransferase (CdsA-RA, B6IDT4); BcDNA.GH07066 (mino, Q9Y137); 1-acyl-sn-glycerol-3-phosphate acyltransferase (Agpat1, Q9VYJ4); Glycerol-3-phosphate dehydrogenase [NAD(+)], cytoplasmic (Gpdh, Q9VML0); CDP-diacylglycerol--glycerol-3-phosphate 3-phosphatidyltransferase (PL D, Q9VE36); Phosphatidylglycerophosphatase and protein-tyrosine phosphatase 1 (PTPMT1, Q9VCI6); Probable cardiolipin synthase (CMP-forming) (CLS, Q9VBN4)

## Metabolites
CDP-DG(20:0/20:0); CDP-DG(20:4(8Z,11Z,14Z,17Z)/22:1(13Z)); CL(20:0/20:0/20:4(8Z,11Z,14Z,17Z)/22:1(13Z)); Coenzyme A; Cytidine monophosphate; Cytidine triphosphate; Dihydroxyacetone phosphate; Eicosanoyl-CoA; Glycerol 3-phosphate; Hydrogen Ion; LPA(20:0/0:0); NAD; NADH; PA(20:0/20:0); PG(20:0/20:0); PGP(20:0/20:0); Phosphate; Pyrophosphate; Water

## References
PMID 21676256, PMID 22409430, PMID 21985965, PMID 10731132, PMID 12537568, PMID 12537572